ec3HP (hongzhonglu/Unified_Yeast_GEMs_Database): Glycerophospholipid metabolism (part 5 of 8)
Organism: Saccharomyces cerevisiae S288C
778 reactions and 41 genes.
The model file names no subsystems; reactions are grouped by the subsystem or pathway that their identifiers have in BiGG, VMH, KEGG or MetaCyc, so a group may be only a fragment of its pathway.

- cardiolipin (1-16:1, 2-16:1, 3-16:1, 4-18:1) [mitochondrial membrane] + 1-acylglycerophosphocholine (18:1) [mitochondrial membrane] + 8.23045e-06 prot_Q06510 [cytoplasm] → monolysocardiolipin (1-16:1, 2-16:1, 4-18:1) [mitochondrial membrane] + phosphatidylcholine (1-18:1, 2-16:1) [mitochondrial membrane]. MLCL (1-16:1, 2-16:1, 4-18:1):PC (1-18:1, 2-16:1) acyltransferase, mitochondrial membrane (reversible) (No1), encoded by TAZ1.
- monolysocardiolipin (1-16:1, 2-16:1, 4-18:1) [mitochondrial membrane] + phosphatidylcholine (1-16:0, 2-18:1) [mitochondrial membrane] + 8.23045e-06 prot_Q06510 [cytoplasm] → 1-acylglycerophosphocholine (16:0) [mitochondrial membrane] + cardiolipin (1-16:1, 2-16:1, 3-18:1, 4-18:1) [mitochondrial membrane]. MLCL (1-16:1, 2-16:1, 4-18:1):PC (1-16:0, 2-18:1) acyltransferase, mitochondrial membrane (No1), encoded by TAZ1.
- cardiolipin (1-16:1, 2-16:1, 3-16:0, 4-18:1) [mitochondrial membrane] + 1-acylglycerophosphocholine (16:0) [mitochondrial membrane] + 8.23045e-06 prot_Q06510 [cytoplasm] → monolysocardiolipin (2-16:1, 3-16:0, 4-18:1) [mitochondrial membrane] + phosphatidylcholine (1-16:0, 2-16:1) [mitochondrial membrane]. MLCL (2-16:1, 3-16:0, 4-18:1):PC (1-16:0, 2-16:1) acyltransferase, mitochondrial membrane (reversible) (No1), encoded by TAZ1.
- monolysocardiolipin (2-16:1, 3-16:0, 4-18:1) [mitochondrial membrane] + phosphatidylcholine (1-16:1, 2-16:1) [mitochondrial membrane] + 8.23045e-06 prot_Q06510 [cytoplasm] → cardiolipin (1-16:1, 2-16:1, 3-16:0, 4-18:1) [mitochondrial membrane] + 1-acylglycerophosphocholine (16:1) [mitochondrial membrane]. MLCL (2-16:1, 3-16:0, 4-18:1):PC (1-16:1, 2-16:1) acyltransferase, mitochondrial membrane (No1), encoded by TAZ1.
- cardiolipin (1-16:1, 2-16:1, 3-16:0, 4-18:1) [mitochondrial membrane] + 1-acylglycerophosphocholine (16:1) [mitochondrial membrane] + 8.23045e-06 prot_Q06510 [cytoplasm] → monolysocardiolipin (2-16:1, 3-16:0, 4-18:1) [mitochondrial membrane] + phosphatidylcholine (1-16:1, 2-16:1) [mitochondrial membrane]. MLCL (2-16:1, 3-16:0, 4-18:1):PC (1-16:1, 2-16:1) acyltransferase, mitochondrial membrane (reversible) (No1), encoded by TAZ1.
- monolysocardiolipin (2-16:1, 3-16:0, 4-18:1) [mitochondrial membrane] + phosphatidylcholine (1-18:0, 2-16:1) [mitochondrial membrane] + 8.23045e-06 prot_Q06510 [cytoplasm] → cardiolipin (1-16:1, 2-16:1, 3-16:0, 4-18:1) [mitochondrial membrane] + 1-acylglycerophosphocholine (18:0) [mitochondrial membrane]. MLCL (2-16:1, 3-16:0, 4-18:1):PC (1-18:0, 2-16:1) acyltransferase, mitochondrial membrane (No1), encoded by TAZ1.
- cardiolipin (1-16:1, 2-16:1, 3-16:0, 4-18:1) [mitochondrial membrane] + 1-acylglycerophosphocholine (18:0) [mitochondrial membrane] + 8.23045e-06 prot_Q06510 [cytoplasm] → monolysocardiolipin (2-16:1, 3-16:0, 4-18:1) [mitochondrial membrane] + phosphatidylcholine (1-18:0, 2-16:1) [mitochondrial membrane]. MLCL (2-16:1, 3-16:0, 4-18:1):PC (1-18:0, 2-16:1) acyltransferase, mitochondrial membrane (reversible) (No1), encoded by TAZ1.
- monolysocardiolipin (2-16:1, 3-16:0, 4-18:1) [mitochondrial membrane] + phosphatidylcholine (1-18:1, 2-16:1) [mitochondrial membrane] + 8.23045e-06 prot_Q06510 [cytoplasm] → cardiolipin (1-16:1, 2-16:1, 3-16:0, 4-18:1) [mitochondrial membrane] + 1-acylglycerophosphocholine (18:1) [mitochondrial membrane]. MLCL (2-16:1, 3-16:0, 4-18:1):PC (1-18:1, 2-16:1) acyltransferase, mitochondrial membrane (No1), encoded by TAZ1.
- cardiolipin (1-16:1, 2-16:1, 3-16:0, 4-18:1) [mitochondrial membrane] + 1-acylglycerophosphocholine (18:1) [mitochondrial membrane] + 8.23045e-06 prot_Q06510 [cytoplasm] → monolysocardiolipin (2-16:1, 3-16:0, 4-18:1) [mitochondrial membrane] + phosphatidylcholine (1-18:1, 2-16:1) [mitochondrial membrane]. MLCL (2-16:1, 3-16:0, 4-18:1):PC (1-18:1, 2-16:1) acyltransferase, mitochondrial membrane (reversible) (No1), encoded by TAZ1.
- monolysocardiolipin (2-16:1, 3-16:0, 4-18:1) [mitochondrial membrane] + phosphatidylcholine (1-16:0, 2-18:1) [mitochondrial membrane] + 8.23045e-06 prot_Q06510 [cytoplasm] → cardiolipin (1-18:1, 2-16:1, 3-16:0, 4-18:1) [mitochondrial membrane] + 1-acylglycerophosphocholine (16:0) [mitochondrial membrane]. MLCL (2-16:1, 3-16:0, 4-18:1):PC (1-16:0, 2-18:1) acyltransferase, mitochondrial membrane (No1), encoded by TAZ1.
- cardiolipin (1-18:1, 2-16:1, 3-16:0, 4-18:1) [mitochondrial membrane] + 1-acylglycerophosphocholine (16:1) [mitochondrial membrane] + 8.23045e-06 prot_Q06510 [cytoplasm] → monolysocardiolipin (2-16:1, 3-16:0, 4-18:1) [mitochondrial membrane] + phosphatidylcholine (1-16:1, 2-18:1) [mitochondrial membrane]. MLCL (2-16:1, 3-16:0, 4-18:1):PC (1-16:1, 2-18:1) acyltransferase, mitochondrial membrane (reversible) (No1), encoded by TAZ1.
- monolysocardiolipin (2-16:1, 3-16:0, 4-18:1) [mitochondrial membrane] + phosphatidylcholine (1-16:1, 2-18:1) [mitochondrial membrane] + 8.23045e-06 prot_Q06510 [cytoplasm] → cardiolipin (1-18:1, 2-16:1, 3-16:0, 4-18:1) [mitochondrial membrane] + 1-acylglycerophosphocholine (16:1) [mitochondrial membrane]. MLCL (2-16:1, 3-16:0, 4-18:1):PC (1-16:1, 2-18:1) acyltransferase, mitochondrial membrane (No1), encoded by TAZ1.
- cardiolipin (1-18:1, 2-16:1, 3-16:0, 4-18:1) [mitochondrial membrane] + 1-acylglycerophosphocholine (18:0) [mitochondrial membrane] + 8.23045e-06 prot_Q06510 [cytoplasm] → monolysocardiolipin (2-16:1, 3-16:0, 4-18:1) [mitochondrial membrane] + phosphatidylcholine (1-18:0, 2-18:1) [mitochondrial membrane]. MLCL (2-16:1, 3-16:0, 4-18:1):PC (1-18:0, 2-18:1) acyltransferase, mitochondrial membrane (reversible) (No1), encoded by TAZ1.
- monolysocardiolipin (2-18:1, 3-16:0, 4-16:1) [mitochondrial membrane] + phosphatidylcholine (1-18:0, 2-18:1) [mitochondrial membrane] + 8.23045e-06 prot_Q06510 [cytoplasm] → 1-acylglycerophosphocholine (18:0) [mitochondrial membrane] + cardiolipin (1-18:1, 2-18:1, 3-16:0, 4-16:1) [mitochondrial membrane]. MLCL (2-18:1, 3-16:0, 4-16:1):PC (1-18:0, 2-18:1) acyltransferase, mitochondrial membrane (No1), encoded by TAZ1.
- cardiolipin (1-16:1, 2-18:1, 3-16:0, 4-16:1) [mitochondrial membrane] + 1-acylglycerophosphocholine (18:0) [mitochondrial membrane] + 8.23045e-06 prot_Q06510 [cytoplasm] → monolysocardiolipin (2-18:1, 3-16:0, 4-16:1) [mitochondrial membrane] + phosphatidylcholine (1-18:0, 2-16:1) [mitochondrial membrane]. MLCL (2-18:1, 3-16:0, 4-16:1):PC (1-18:0, 2-16:1) acyltransferase, mitochondrial membrane (reversible) (No1), encoded by TAZ1.
- monolysocardiolipin (2-18:1, 3-16:0, 4-16:1) [mitochondrial membrane] + phosphatidylcholine (1-16:0, 2-16:1) [mitochondrial membrane] + 8.23045e-06 prot_Q06510 [cytoplasm] → cardiolipin (1-16:1, 2-18:1, 3-16:0, 4-16:1) [mitochondrial membrane] + 1-acylglycerophosphocholine (16:0) [mitochondrial membrane]. MLCL (2-18:1, 3-16:0, 4-16:1):PC (1-16:0, 2-16:1) acyltransferase, mitochondrial membrane (No1), encoded by TAZ1.
- H2O [mitochondrial membrane] + cardiolipin (1-16:1, 2-18:1, 3-16:0, 4-16:1) [mitochondrial membrane] + 1.72533e-06 prot_P53264 [cytoplasm] → H+ [mitochondrial membrane] + palmitate [mitochondrial membrane] + monolysocardiolipin (1-16:1, 2-18:1, 4-16:1) [mitochondrial membrane]. CL (1-16:1, 2-18:1, 3-16:0, 4-16:1) phospholipase (3-position), mitochondrial membrane (No1), encoded by CLD1.
- monolysocardiolipin (1-16:1, 2-18:1, 4-16:1) [mitochondrial membrane] + phosphatidylcholine (1-16:0, 2-16:1) [mitochondrial membrane] + 8.23045e-06 prot_Q06510 [cytoplasm] → cardiolipin (1-16:1, 2-18:1, 3-16:1, 4-16:1) [mitochondrial membrane] + 1-acylglycerophosphocholine (16:0) [mitochondrial membrane]. MLCL (1-16:1, 2-18:1, 4-16:1):PC (1-16:0, 2-16:1) acyltransferase, mitochondrial membrane (No1), encoded by TAZ1.
- cardiolipin (1-16:1, 2-18:1, 3-16:1, 4-16:1) [mitochondrial membrane] + 1-acylglycerophosphocholine (16:0) [mitochondrial membrane] + 8.23045e-06 prot_Q06510 [cytoplasm] → monolysocardiolipin (2-18:1, 3-16:1, 4-16:1) [mitochondrial membrane] + phosphatidylcholine (1-16:0, 2-16:1) [mitochondrial membrane]. MLCL (2-18:1, 3-16:1, 4-16:1):PC (1-16:0, 2-16:1) acyltransferase, mitochondrial membrane (reversible) (No1), encoded by TAZ1.
- monolysocardiolipin (2-18:1, 3-16:1, 4-16:1) [mitochondrial membrane] + phosphatidylcholine (1-16:0, 2-16:1) [mitochondrial membrane] + 8.23045e-06 prot_Q06510 [cytoplasm] → cardiolipin (1-16:1, 2-18:1, 3-16:1, 4-16:1) [mitochondrial membrane] + 1-acylglycerophosphocholine (16:0) [mitochondrial membrane]. MLCL (2-18:1, 3-16:1, 4-16:1):PC (1-16:0, 2-16:1) acyltransferase, mitochondrial membrane (No1), encoded by TAZ1.
- cardiolipin (1-16:1, 2-18:1, 3-16:1, 4-16:1) [mitochondrial membrane] + 1-acylglycerophosphocholine (16:1) [mitochondrial membrane] + 8.23045e-06 prot_Q06510 [cytoplasm] → monolysocardiolipin (2-18:1, 3-16:1, 4-16:1) [mitochondrial membrane] + phosphatidylcholine (1-16:1, 2-16:1) [mitochondrial membrane]. MLCL (2-18:1, 3-16:1, 4-16:1):PC (1-16:1, 2-16:1) acyltransferase, mitochondrial membrane (reversible) (No1), encoded by TAZ1.
- monolysocardiolipin (2-18:1, 3-16:1, 4-16:1) [mitochondrial membrane] + phosphatidylcholine (1-16:1, 2-16:1) [mitochondrial membrane] + 8.23045e-06 prot_Q06510 [cytoplasm] → cardiolipin (1-16:1, 2-18:1, 3-16:1, 4-16:1) [mitochondrial membrane] + 1-acylglycerophosphocholine (16:1) [mitochondrial membrane]. MLCL (2-18:1, 3-16:1, 4-16:1):PC (1-16:1, 2-16:1) acyltransferase, mitochondrial membrane (No1), encoded by TAZ1.
- cardiolipin (1-16:1, 2-18:1, 3-16:1, 4-16:1) [mitochondrial membrane] + 1-acylglycerophosphocholine (18:0) [mitochondrial membrane] + 8.23045e-06 prot_Q06510 [cytoplasm] → monolysocardiolipin (2-18:1, 3-16:1, 4-16:1) [mitochondrial membrane] + phosphatidylcholine (1-18:0, 2-16:1) [mitochondrial membrane]. MLCL (2-18:1, 3-16:1, 4-16:1):PC (1-18:0, 2-16:1) acyltransferase, mitochondrial membrane (reversible) (No1), encoded by TAZ1.
- monolysocardiolipin (2-18:1, 3-16:1, 4-16:1) [mitochondrial membrane] + phosphatidylcholine (1-18:0, 2-16:1) [mitochondrial membrane] + 8.23045e-06 prot_Q06510 [cytoplasm] → cardiolipin (1-16:1, 2-18:1, 3-16:1, 4-16:1) [mitochondrial membrane] + 1-acylglycerophosphocholine (18:0) [mitochondrial membrane]. MLCL (2-18:1, 3-16:1, 4-16:1):PC (1-18:0, 2-16:1) acyltransferase, mitochondrial membrane (No1), encoded by TAZ1.
- cardiolipin (1-16:1, 2-18:1, 3-16:1, 4-16:1) [mitochondrial membrane] + 1-acylglycerophosphocholine (18:1) [mitochondrial membrane] + 8.23045e-06 prot_Q06510 [cytoplasm] → monolysocardiolipin (2-18:1, 3-16:1, 4-16:1) [mitochondrial membrane] + phosphatidylcholine (1-18:1, 2-16:1) [mitochondrial membrane]. MLCL (2-18:1, 3-16:1, 4-16:1):PC (1-18:1, 2-16:1) acyltransferase, mitochondrial membrane (reversible) (No1), encoded by TAZ1.
- monolysocardiolipin (2-18:1, 3-16:1, 4-16:1) [mitochondrial membrane] + phosphatidylcholine (1-18:1, 2-16:1) [mitochondrial membrane] + 8.23045e-06 prot_Q06510 [cytoplasm] → cardiolipin (1-16:1, 2-18:1, 3-16:1, 4-16:1) [mitochondrial membrane] + 1-acylglycerophosphocholine (18:1) [mitochondrial membrane]. MLCL (2-18:1, 3-16:1, 4-16:1):PC (1-18:1, 2-16:1) acyltransferase, mitochondrial membrane (No1), encoded by TAZ1.
- cardiolipin (1-16:1, 2-18:1, 3-16:1, 4-16:1) [mitochondrial membrane] + 1-acylglycerophosphocholine (16:0) [mitochondrial membrane] + 8.23045e-06 prot_Q06510 [cytoplasm] → monolysocardiolipin (1-16:1, 2-18:1, 4-16:1) [mitochondrial membrane] + phosphatidylcholine (1-16:0, 2-16:1) [mitochondrial membrane]. MLCL (1-16:1, 2-18:1, 4-16:1):PC (1-16:0, 2-16:1) acyltransferase, mitochondrial membrane (reversible) (No1), encoded by TAZ1.
- monolysocardiolipin (1-16:1, 2-18:1, 4-16:1) [mitochondrial membrane] + phosphatidylcholine (1-16:1, 2-16:1) [mitochondrial membrane] + 8.23045e-06 prot_Q06510 [cytoplasm] → cardiolipin (1-16:1, 2-18:1, 3-16:1, 4-16:1) [mitochondrial membrane] + 1-acylglycerophosphocholine (16:1) [mitochondrial membrane]. MLCL (1-16:1, 2-18:1, 4-16:1):PC (1-16:1, 2-16:1) acyltransferase, mitochondrial membrane (No1), encoded by TAZ1.
- cardiolipin (1-16:1, 2-18:1, 3-16:1, 4-16:1) [mitochondrial membrane] + 1-acylglycerophosphocholine (16:1) [mitochondrial membrane] + 8.23045e-06 prot_Q06510 [cytoplasm] → monolysocardiolipin (1-16:1, 2-18:1, 4-16:1) [mitochondrial membrane] + phosphatidylcholine (1-16:1, 2-16:1) [mitochondrial membrane]. MLCL (1-16:1, 2-18:1, 4-16:1):PC (1-16:1, 2-16:1) acyltransferase, mitochondrial membrane (reversible) (No1), encoded by TAZ1.
- monolysocardiolipin (1-16:1, 2-18:1, 4-16:1) [mitochondrial membrane] + phosphatidylcholine (1-18:0, 2-16:1) [mitochondrial membrane] + 8.23045e-06 prot_Q06510 [cytoplasm] → cardiolipin (1-16:1, 2-18:1, 3-16:1, 4-16:1) [mitochondrial membrane] + 1-acylglycerophosphocholine (18:0) [mitochondrial membrane]. MLCL (1-16:1, 2-18:1, 4-16:1):PC (1-18:0, 2-16:1) acyltransferase, mitochondrial membrane (No1), encoded by TAZ1.
- cardiolipin (1-16:1, 2-18:1, 3-16:1, 4-16:1) [mitochondrial membrane] + 1-acylglycerophosphocholine (18:0) [mitochondrial membrane] + 8.23045e-06 prot_Q06510 [cytoplasm] → monolysocardiolipin (1-16:1, 2-18:1, 4-16:1) [mitochondrial membrane] + phosphatidylcholine (1-18:0, 2-16:1) [mitochondrial membrane]. MLCL (1-16:1, 2-18:1, 4-16:1):PC (1-18:0, 2-16:1) acyltransferase, mitochondrial membrane (reversible) (No1), encoded by TAZ1.
- monolysocardiolipin (1-16:1, 2-18:1, 4-16:1) [mitochondrial membrane] + phosphatidylcholine (1-18:1, 2-16:1) [mitochondrial membrane] + 8.23045e-06 prot_Q06510 [cytoplasm] → cardiolipin (1-16:1, 2-18:1, 3-16:1, 4-16:1) [mitochondrial membrane] + 1-acylglycerophosphocholine (18:1) [mitochondrial membrane]. MLCL (1-16:1, 2-18:1, 4-16:1):PC (1-18:1, 2-16:1) acyltransferase, mitochondrial membrane (No1), encoded by TAZ1.
- cardiolipin (1-16:1, 2-18:1, 3-16:1, 4-16:1) [mitochondrial membrane] + 1-acylglycerophosphocholine (18:1) [mitochondrial membrane] + 8.23045e-06 prot_Q06510 [cytoplasm] → monolysocardiolipin (1-16:1, 2-18:1, 4-16:1) [mitochondrial membrane] + phosphatidylcholine (1-18:1, 2-16:1) [mitochondrial membrane]. MLCL (1-16:1, 2-18:1, 4-16:1):PC (1-18:1, 2-16:1) acyltransferase, mitochondrial membrane (reversible) (No1), encoded by TAZ1.
- monolysocardiolipin (1-16:1, 2-18:1, 4-16:1) [mitochondrial membrane] + phosphatidylcholine (1-16:0, 2-18:1) [mitochondrial membrane] + 8.23045e-06 prot_Q06510 [cytoplasm] → cardiolipin (1-16:1, 2-18:1, 3-18:1, 4-16:1) [mitochondrial membrane] + 1-acylglycerophosphocholine (16:0) [mitochondrial membrane]. MLCL (1-16:1, 2-18:1, 4-16:1):PC (1-16:0, 2-18:1) acyltransferase, mitochondrial membrane (No1), encoded by TAZ1.
- cardiolipin (1-16:1, 2-18:1, 3-18:1, 4-16:1) [mitochondrial membrane] + 1-acylglycerophosphocholine (16:0) [mitochondrial membrane] + 8.23045e-06 prot_Q06510 [cytoplasm] → monolysocardiolipin (2-18:1, 3-18:1, 4-16:1) [mitochondrial membrane] + phosphatidylcholine (1-16:0, 2-16:1) [mitochondrial membrane]. MLCL (2-18:1, 3-18:1, 4-16:1):PC (1-16:0, 2-16:1) acyltransferase, mitochondrial membrane (reversible) (No1), encoded by TAZ1.
- monolysocardiolipin (2-18:1, 3-18:1, 4-16:1) [mitochondrial membrane] + phosphatidylcholine (1-16:0, 2-16:1) [mitochondrial membrane] + 8.23045e-06 prot_Q06510 [cytoplasm] → cardiolipin (1-16:1, 2-18:1, 3-18:1, 4-16:1) [mitochondrial membrane] + 1-acylglycerophosphocholine (16:0) [mitochondrial membrane]. MLCL (2-18:1, 3-18:1, 4-16:1):PC (1-16:0, 2-16:1) acyltransferase, mitochondrial membrane (No1), encoded by TAZ1.
- cardiolipin (1-16:1, 2-18:1, 3-18:1, 4-16:1) [mitochondrial membrane] + 1-acylglycerophosphocholine (16:1) [mitochondrial membrane] + 8.23045e-06 prot_Q06510 [cytoplasm] → monolysocardiolipin (2-18:1, 3-18:1, 4-16:1) [mitochondrial membrane] + phosphatidylcholine (1-16:1, 2-16:1) [mitochondrial membrane]. MLCL (2-18:1, 3-18:1, 4-16:1):PC (1-16:1, 2-16:1) acyltransferase, mitochondrial membrane (reversible) (No1), encoded by TAZ1.
- monolysocardiolipin (2-18:1, 3-18:1, 4-16:1) [mitochondrial membrane] + phosphatidylcholine (1-16:1, 2-16:1) [mitochondrial membrane] + 8.23045e-06 prot_Q06510 [cytoplasm] → cardiolipin (1-16:1, 2-18:1, 3-18:1, 4-16:1) [mitochondrial membrane] + 1-acylglycerophosphocholine (16:1) [mitochondrial membrane]. MLCL (2-18:1, 3-18:1, 4-16:1):PC (1-16:1, 2-16:1) acyltransferase, mitochondrial membrane (No1), encoded by TAZ1.
- cardiolipin (1-16:1, 2-18:1, 3-18:1, 4-16:1) [mitochondrial membrane] + 1-acylglycerophosphocholine (18:0) [mitochondrial membrane] + 8.23045e-06 prot_Q06510 [cytoplasm] → monolysocardiolipin (2-18:1, 3-18:1, 4-16:1) [mitochondrial membrane] + phosphatidylcholine (1-18:0, 2-16:1) [mitochondrial membrane]. MLCL (2-18:1, 3-18:1, 4-16:1):PC (1-18:0, 2-16:1) acyltransferase, mitochondrial membrane (reversible) (No1), encoded by TAZ1.
- monolysocardiolipin (2-18:1, 3-18:1, 4-16:1) [mitochondrial membrane] + phosphatidylcholine (1-18:0, 2-16:1) [mitochondrial membrane] + 8.23045e-06 prot_Q06510 [cytoplasm] → cardiolipin (1-16:1, 2-18:1, 3-18:1, 4-16:1) [mitochondrial membrane] + 1-acylglycerophosphocholine (18:0) [mitochondrial membrane]. MLCL (2-18:1, 3-18:1, 4-16:1):PC (1-18:0, 2-16:1) acyltransferase, mitochondrial membrane (No1), encoded by TAZ1.
- cardiolipin (1-16:1, 2-18:1, 3-18:1, 4-16:1) [mitochondrial membrane] + 1-acylglycerophosphocholine (18:1) [mitochondrial membrane] + 8.23045e-06 prot_Q06510 [cytoplasm] → monolysocardiolipin (2-18:1, 3-18:1, 4-16:1) [mitochondrial membrane] + phosphatidylcholine (1-18:1, 2-16:1) [mitochondrial membrane]. MLCL (2-18:1, 3-18:1, 4-16:1):PC (1-18:1, 2-16:1) acyltransferase, mitochondrial membrane (reversible) (No1), encoded by TAZ1.
- monolysocardiolipin (2-18:1, 3-18:1, 4-16:1) [mitochondrial membrane] + phosphatidylcholine (1-18:1, 2-16:1) [mitochondrial membrane] + 8.23045e-06 prot_Q06510 [cytoplasm] → cardiolipin (1-16:1, 2-18:1, 3-18:1, 4-16:1) [mitochondrial membrane] + 1-acylglycerophosphocholine (18:1) [mitochondrial membrane]. MLCL (2-18:1, 3-18:1, 4-16:1):PC (1-18:1, 2-16:1) acyltransferase, mitochondrial membrane (No1), encoded by TAZ1.
- cardiolipin (1-16:1, 2-18:1, 3-18:1, 4-16:1) [mitochondrial membrane] + 1-acylglycerophosphocholine (16:0) [mitochondrial membrane] + 8.23045e-06 prot_Q06510 [cytoplasm] → monolysocardiolipin (1-16:1, 2-18:1, 4-16:1) [mitochondrial membrane] + phosphatidylcholine (1-16:0, 2-18:1) [mitochondrial membrane]. MLCL (1-16:1, 2-18:1, 4-16:1):PC (1-16:0, 2-18:1) acyltransferase, mitochondrial membrane (reversible) (No1), encoded by TAZ1.
- monolysocardiolipin (1-16:1, 2-18:1, 4-16:1) [mitochondrial membrane] + phosphatidylcholine (1-16:1, 2-18:1) [mitochondrial membrane] + 8.23045e-06 prot_Q06510 [cytoplasm] → cardiolipin (1-16:1, 2-18:1, 3-18:1, 4-16:1) [mitochondrial membrane] + 1-acylglycerophosphocholine (16:1) [mitochondrial membrane]. MLCL (1-16:1, 2-18:1, 4-16:1):PC (1-16:1, 2-18:1) acyltransferase, mitochondrial membrane (No1), encoded by TAZ1.
- cardiolipin (1-16:1, 2-18:1, 3-18:1, 4-16:1) [mitochondrial membrane] + 1-acylglycerophosphocholine (16:1) [mitochondrial membrane] + 8.23045e-06 prot_Q06510 [cytoplasm] → monolysocardiolipin (1-16:1, 2-18:1, 4-16:1) [mitochondrial membrane] + phosphatidylcholine (1-16:1, 2-18:1) [mitochondrial membrane]. MLCL (1-16:1, 2-18:1, 4-16:1):PC (1-16:1, 2-18:1) acyltransferase, mitochondrial membrane (reversible) (No1), encoded by TAZ1.
- monolysocardiolipin (1-16:1, 2-18:1, 4-16:1) [mitochondrial membrane] + phosphatidylcholine (1-18:0, 2-18:1) [mitochondrial membrane] + 8.23045e-06 prot_Q06510 [cytoplasm] → cardiolipin (1-16:1, 2-18:1, 3-18:1, 4-16:1) [mitochondrial membrane] + 1-acylglycerophosphocholine (18:0) [mitochondrial membrane]. MLCL (1-16:1, 2-18:1, 4-16:1):PC (1-18:0, 2-18:1) acyltransferase, mitochondrial membrane (No1), encoded by TAZ1.
- cardiolipin (1-16:1, 2-18:1, 3-18:1, 4-16:1) [mitochondrial membrane] + 1-acylglycerophosphocholine (18:0) [mitochondrial membrane] + 8.23045e-06 prot_Q06510 [cytoplasm] → monolysocardiolipin (1-16:1, 2-18:1, 4-16:1) [mitochondrial membrane] + phosphatidylcholine (1-18:0, 2-18:1) [mitochondrial membrane]. MLCL (1-16:1, 2-18:1, 4-16:1):PC (1-18:0, 2-18:1) acyltransferase, mitochondrial membrane (reversible) (No1), encoded by TAZ1.
- monolysocardiolipin (1-16:1, 2-18:1, 4-16:1) [mitochondrial membrane] + phosphatidylcholine (1-18:1, 2-18:1) [mitochondrial membrane] + 8.23045e-06 prot_Q06510 [cytoplasm] → cardiolipin (1-16:1, 2-18:1, 3-18:1, 4-16:1) [mitochondrial membrane] + 1-acylglycerophosphocholine (18:1) [mitochondrial membrane]. MLCL (1-16:1, 2-18:1, 4-16:1):PC (1-18:1, 2-18:1) acyltransferase, mitochondrial membrane (No1), encoded by TAZ1.
- cardiolipin (1-16:1, 2-18:1, 3-18:1, 4-16:1) [mitochondrial membrane] + 1-acylglycerophosphocholine (18:1) [mitochondrial membrane] + 8.23045e-06 prot_Q06510 [cytoplasm] → monolysocardiolipin (1-16:1, 2-18:1, 4-16:1) [mitochondrial membrane] + phosphatidylcholine (1-18:1, 2-18:1) [mitochondrial membrane]. MLCL (1-16:1, 2-18:1, 4-16:1):PC (1-18:1, 2-18:1) acyltransferase, mitochondrial membrane (reversible) (No1), encoded by TAZ1.
- monolysocardiolipin (2-18:1, 3-16:0, 4-16:1) [mitochondrial membrane] + phosphatidylcholine (1-18:1, 2-18:1) [mitochondrial membrane] + 8.23045e-06 prot_Q06510 [cytoplasm] → 1-acylglycerophosphocholine (18:1) [mitochondrial membrane] + cardiolipin (1-18:1, 2-18:1, 3-16:0, 4-16:1) [mitochondrial membrane]. MLCL (2-18:1, 3-16:0, 4-16:1):PC (1-18:1, 2-18:1) acyltransferase, mitochondrial membrane (No1), encoded by TAZ1.
- cardiolipin (1-18:1, 2-16:1, 3-16:0, 4-16:1) [mitochondrial membrane] + 1-acylglycerophosphocholine (18:1) [mitochondrial membrane] + 8.23045e-06 prot_Q06510 [cytoplasm] → monolysocardiolipin (2-16:1, 3-16:0, 4-16:1) [mitochondrial membrane] + phosphatidylcholine (1-18:1, 2-18:1) [mitochondrial membrane]. MLCL (2-16:1, 3-16:0, 4-16:1):PC (1-18:1, 2-18:1) acyltransferase, mitochondrial membrane (reversible) (No1), encoded by TAZ1.
- monolysocardiolipin (2-18:1, 3-16:1, 4-16:1) [mitochondrial membrane] + phosphatidylcholine (1-18:1, 2-18:1) [mitochondrial membrane] + 8.23045e-06 prot_Q06510 [cytoplasm] → 1-acylglycerophosphocholine (18:1) [mitochondrial membrane] + cardiolipin (1-18:1, 2-18:1, 3-16:1, 4-16:1) [mitochondrial membrane]. MLCL (2-18:1, 3-16:1, 4-16:1):PC (1-18:1, 2-18:1) acyltransferase, mitochondrial membrane (No1), encoded by TAZ1.
- cardiolipin (1-18:1, 2-16:1, 3-16:0, 4-18:1) [mitochondrial membrane] + 1-acylglycerophosphocholine (18:1) [mitochondrial membrane] + 8.23045e-06 prot_Q06510 [cytoplasm] → monolysocardiolipin (2-16:1, 3-16:0, 4-18:1) [mitochondrial membrane] + phosphatidylcholine (1-18:1, 2-18:1) [mitochondrial membrane]. MLCL (2-16:1, 3-16:0, 4-18:1):PC (1-18:1, 2-18:1) acyltransferase, mitochondrial membrane (reversible) (No1), encoded by TAZ1.
- monolysocardiolipin (2-18:1, 3-18:0, 4-16:1) [mitochondrial membrane] + phosphatidylcholine (1-18:1, 2-18:1) [mitochondrial membrane] + 8.23045e-06 prot_Q06510 [cytoplasm] → 1-acylglycerophosphocholine (18:1) [mitochondrial membrane] + cardiolipin (1-18:1, 2-18:1, 3-18:0, 4-16:1) [mitochondrial membrane]. MLCL (2-18:1, 3-18:0, 4-16:1):PC (1-18:1, 2-18:1) acyltransferase, mitochondrial membrane (No1), encoded by TAZ1.
- cardiolipin (1-16:1, 2-18:1, 3-16:0, 4-16:1) [mitochondrial membrane] + 1-acylglycerophosphocholine (18:1) [mitochondrial membrane] + 8.23045e-06 prot_Q06510 [cytoplasm] → monolysocardiolipin (2-18:1, 3-16:0, 4-16:1) [mitochondrial membrane] + phosphatidylcholine (1-18:1, 2-16:1) [mitochondrial membrane]. MLCL (2-18:1, 3-16:0, 4-16:1):PC (1-18:1, 2-16:1) acyltransferase, mitochondrial membrane (reversible) (No1), encoded by TAZ1.
- monolysocardiolipin (2-18:1, 3-16:0, 4-16:1) [mitochondrial membrane] + phosphatidylcholine (1-16:1, 2-16:1) [mitochondrial membrane] + 8.23045e-06 prot_Q06510 [cytoplasm] → cardiolipin (1-16:1, 2-18:1, 3-16:0, 4-16:1) [mitochondrial membrane] + 1-acylglycerophosphocholine (16:1) [mitochondrial membrane]. MLCL (2-18:1, 3-16:0, 4-16:1):PC (1-16:1, 2-16:1) acyltransferase, mitochondrial membrane (No1), encoded by TAZ1.
- cardiolipin (1-16:1, 2-18:1, 3-16:0, 4-16:1) [mitochondrial membrane] + 1-acylglycerophosphocholine (16:0) [mitochondrial membrane] + 8.23045e-06 prot_Q06510 [cytoplasm] → monolysocardiolipin (2-18:1, 3-16:0, 4-16:1) [mitochondrial membrane] + phosphatidylcholine (1-16:0, 2-16:1) [mitochondrial membrane]. MLCL (2-18:1, 3-16:0, 4-16:1):PC (1-16:0, 2-16:1) acyltransferase, mitochondrial membrane (reversible) (No1), encoded by TAZ1.
- monolysocardiolipin (2-18:1, 3-16:0, 4-16:1) [mitochondrial membrane] + phosphatidylcholine (1-18:0, 2-16:1) [mitochondrial membrane] + 8.23045e-06 prot_Q06510 [cytoplasm] → cardiolipin (1-16:1, 2-18:1, 3-16:0, 4-16:1) [mitochondrial membrane] + 1-acylglycerophosphocholine (18:0) [mitochondrial membrane]. MLCL (2-18:1, 3-16:0, 4-16:1):PC (1-18:0, 2-16:1) acyltransferase, mitochondrial membrane (No1), encoded by TAZ1.
- cardiolipin (1-16:1, 2-18:1, 3-16:0, 4-16:1) [mitochondrial membrane] + 1-acylglycerophosphocholine (16:1) [mitochondrial membrane] + 8.23045e-06 prot_Q06510 [cytoplasm] → monolysocardiolipin (2-18:1, 3-16:0, 4-16:1) [mitochondrial membrane] + phosphatidylcholine (1-16:1, 2-16:1) [mitochondrial membrane]. MLCL (2-18:1, 3-16:0, 4-16:1):PC (1-16:1, 2-16:1) acyltransferase, mitochondrial membrane (reversible) (No1), encoded by TAZ1.
- monolysocardiolipin (2-18:1, 3-16:0, 4-16:1) [mitochondrial membrane] + phosphatidylcholine (1-18:1, 2-16:1) [mitochondrial membrane] + 8.23045e-06 prot_Q06510 [cytoplasm] → cardiolipin (1-16:1, 2-18:1, 3-16:0, 4-16:1) [mitochondrial membrane] + 1-acylglycerophosphocholine (18:1) [mitochondrial membrane]. MLCL (2-18:1, 3-16:0, 4-16:1):PC (1-18:1, 2-16:1) acyltransferase, mitochondrial membrane (No1), encoded by TAZ1.
- 1-acylglycerophosphocholine (18:1) [mitochondrial membrane] + cardiolipin (1-18:1, 2-18:1, 3-16:0, 4-16:1) [mitochondrial membrane] + 8.23045e-06 prot_Q06510 [cytoplasm] → monolysocardiolipin (2-18:1, 3-16:0, 4-16:1) [mitochondrial membrane] + phosphatidylcholine (1-18:1, 2-18:1) [mitochondrial membrane]. MLCL (2-18:1, 3-16:0, 4-16:1):PC (1-18:1, 2-18:1) acyltransferase, mitochondrial membrane (reversible) (No1), encoded by TAZ1.
- monolysocardiolipin (2-18:1, 3-16:0, 4-16:1) [mitochondrial membrane] + phosphatidylcholine (1-16:0, 2-18:1) [mitochondrial membrane] + 8.23045e-06 prot_Q06510 [cytoplasm] → 1-acylglycerophosphocholine (16:0) [mitochondrial membrane] + cardiolipin (1-18:1, 2-18:1, 3-16:0, 4-16:1) [mitochondrial membrane]. MLCL (2-18:1, 3-16:0, 4-16:1):PC (1-16:0, 2-18:1) acyltransferase, mitochondrial membrane (No1), encoded by TAZ1.
- 1-acylglycerophosphocholine (16:0) [mitochondrial membrane] + cardiolipin (1-18:1, 2-18:1, 3-16:0, 4-16:1) [mitochondrial membrane] + 8.23045e-06 prot_Q06510 [cytoplasm] → monolysocardiolipin (2-18:1, 3-16:0, 4-16:1) [mitochondrial membrane] + phosphatidylcholine (1-16:0, 2-18:1) [mitochondrial membrane]. MLCL (2-18:1, 3-16:0, 4-16:1):PC (1-16:0, 2-18:1) acyltransferase, mitochondrial membrane (reversible) (No1), encoded by TAZ1.
- monolysocardiolipin (2-18:1, 3-16:0, 4-16:1) [mitochondrial membrane] + phosphatidylcholine (1-16:1, 2-18:1) [mitochondrial membrane] + 8.23045e-06 prot_Q06510 [cytoplasm] → 1-acylglycerophosphocholine (16:1) [mitochondrial membrane] + cardiolipin (1-18:1, 2-18:1, 3-16:0, 4-16:1) [mitochondrial membrane]. MLCL (2-18:1, 3-16:0, 4-16:1):PC (1-16:1, 2-18:1) acyltransferase, mitochondrial membrane (No1), encoded by TAZ1.
- 1-acylglycerophosphocholine (16:1) [mitochondrial membrane] + cardiolipin (1-18:1, 2-18:1, 3-16:0, 4-16:1) [mitochondrial membrane] + 8.23045e-06 prot_Q06510 [cytoplasm] → monolysocardiolipin (2-18:1, 3-16:0, 4-16:1) [mitochondrial membrane] + phosphatidylcholine (1-16:1, 2-18:1) [mitochondrial membrane]. MLCL (2-18:1, 3-16:0, 4-16:1):PC (1-16:1, 2-18:1) acyltransferase, mitochondrial membrane (reversible) (No1), encoded by TAZ1.
- monolysocardiolipin (2-18:1, 3-16:1, 4-16:1) [mitochondrial membrane] + phosphatidylcholine (1-16:1, 2-18:1) [mitochondrial membrane] + 8.23045e-06 prot_Q06510 [cytoplasm] → 1-acylglycerophosphocholine (16:1) [mitochondrial membrane] + cardiolipin (1-18:1, 2-18:1, 3-16:1, 4-16:1) [mitochondrial membrane]. MLCL (2-18:1, 3-16:1, 4-16:1):PC (1-16:1, 2-18:1) acyltransferase, mitochondrial membrane (No1), encoded by TAZ1.
- 1-acylglycerophosphocholine (16:1) [mitochondrial membrane] + cardiolipin (1-18:1, 2-18:1, 3-16:1, 4-16:1) [mitochondrial membrane] + 8.23045e-06 prot_Q06510 [cytoplasm] → monolysocardiolipin (2-18:1, 3-16:1, 4-16:1) [mitochondrial membrane] + phosphatidylcholine (1-16:1, 2-18:1) [mitochondrial membrane]. MLCL (2-18:1, 3-16:1, 4-16:1):PC (1-16:1, 2-18:1) acyltransferase, mitochondrial membrane (reversible) (No1), encoded by TAZ1.
- monolysocardiolipin (2-18:1, 3-16:1, 4-16:1) [mitochondrial membrane] + phosphatidylcholine (1-16:0, 2-18:1) [mitochondrial membrane] + 8.23045e-06 prot_Q06510 [cytoplasm] → 1-acylglycerophosphocholine (16:0) [mitochondrial membrane] + cardiolipin (1-18:1, 2-18:1, 3-16:1, 4-16:1) [mitochondrial membrane]. MLCL (2-18:1, 3-16:1, 4-16:1):PC (1-16:0, 2-18:1) acyltransferase, mitochondrial membrane (No1), encoded by TAZ1.
- 1-acylglycerophosphocholine (16:0) [mitochondrial membrane] + cardiolipin (1-18:1, 2-18:1, 3-16:1, 4-16:1) [mitochondrial membrane] + 8.23045e-06 prot_Q06510 [cytoplasm] → monolysocardiolipin (2-18:1, 3-16:1, 4-16:1) [mitochondrial membrane] + phosphatidylcholine (1-16:0, 2-18:1) [mitochondrial membrane]. MLCL (2-18:1, 3-16:1, 4-16:1):PC (1-16:0, 2-18:1) acyltransferase, mitochondrial membrane (reversible) (No1), encoded by TAZ1.
- monolysocardiolipin (2-18:1, 3-16:1, 4-16:1) [mitochondrial membrane] + phosphatidylcholine (1-18:0, 2-18:1) [mitochondrial membrane] + 8.23045e-06 prot_Q06510 [cytoplasm] → 1-acylglycerophosphocholine (18:0) [mitochondrial membrane] + cardiolipin (1-18:1, 2-18:1, 3-16:1, 4-16:1) [mitochondrial membrane]. MLCL (2-18:1, 3-16:1, 4-16:1):PC (1-18:0, 2-18:1) acyltransferase, mitochondrial membrane (No1), encoded by TAZ1.
- 1-acylglycerophosphocholine (18:0) [mitochondrial membrane] + cardiolipin (1-18:1, 2-18:1, 3-16:0, 4-16:1) [mitochondrial membrane] + 8.23045e-06 prot_Q06510 [cytoplasm] → monolysocardiolipin (2-18:1, 3-16:0, 4-16:1) [mitochondrial membrane] + phosphatidylcholine (1-18:0, 2-18:1) [mitochondrial membrane]. MLCL (2-18:1, 3-16:0, 4-16:1):PC (1-18:0, 2-18:1) acyltransferase, mitochondrial membrane (reversible) (No1), encoded by TAZ1.
- monolysocardiolipin (2-18:1, 3-18:0, 4-16:1) [mitochondrial membrane] + phosphatidylcholine (1-18:0, 2-18:1) [mitochondrial membrane] + 8.23045e-06 prot_Q06510 [cytoplasm] → 1-acylglycerophosphocholine (18:0) [mitochondrial membrane] + cardiolipin (1-18:1, 2-18:1, 3-18:0, 4-16:1) [mitochondrial membrane]. MLCL (2-18:1, 3-18:0, 4-16:1):PC (1-18:0, 2-18:1) acyltransferase, mitochondrial membrane (No1), encoded by TAZ1.
- 1-acylglycerophosphocholine (18:0) [mitochondrial membrane] + cardiolipin (1-18:1, 2-18:1, 3-16:1, 4-16:1) [mitochondrial membrane] + 8.23045e-06 prot_Q06510 [cytoplasm] → monolysocardiolipin (2-18:1, 3-16:1, 4-16:1) [mitochondrial membrane] + phosphatidylcholine (1-18:0, 2-18:1) [mitochondrial membrane]. MLCL (2-18:1, 3-16:1, 4-16:1):PC (1-18:0, 2-18:1) acyltransferase, mitochondrial membrane (reversible) (No1), encoded by TAZ1.
- monolysocardiolipin (2-18:1, 3-18:1, 4-16:1) [mitochondrial membrane] + phosphatidylcholine (1-18:0, 2-18:1) [mitochondrial membrane] + 8.23045e-06 prot_Q06510 [cytoplasm] → 1-acylglycerophosphocholine (18:0) [mitochondrial membrane] + cardiolipin (1-18:1, 2-18:1, 3-18:1, 4-16:1) [mitochondrial membrane]. MLCL (2-18:1, 3-18:1, 4-16:1):PC (1-18:0, 2-18:1) acyltransferase, mitochondrial membrane (No1), encoded by TAZ1.
- cardiolipin (1-16:1, 2-18:1, 3-18:0, 4-16:1) [mitochondrial membrane] + 1-acylglycerophosphocholine (18:0) [mitochondrial membrane] + 8.23045e-06 prot_Q06510 [cytoplasm] → monolysocardiolipin (2-18:1, 3-18:0, 4-16:1) [mitochondrial membrane] + phosphatidylcholine (1-18:0, 2-16:1) [mitochondrial membrane]. MLCL (2-18:1, 3-18:0, 4-16:1):PC (1-18:0, 2-16:1) acyltransferase, mitochondrial membrane (reversible) (No1), encoded by TAZ1.
- monolysocardiolipin (2-18:1, 3-18:0, 4-16:1) [mitochondrial membrane] + phosphatidylcholine (1-16:0, 2-16:1) [mitochondrial membrane] + 8.23045e-06 prot_Q06510 [cytoplasm] → cardiolipin (1-16:1, 2-18:1, 3-18:0, 4-16:1) [mitochondrial membrane] + 1-acylglycerophosphocholine (16:0) [mitochondrial membrane]. MLCL (2-18:1, 3-18:0, 4-16:1):PC (1-16:0, 2-16:1) acyltransferase, mitochondrial membrane (No1), encoded by TAZ1.
- H2O [mitochondrial membrane] + cardiolipin (1-16:1, 2-18:1, 3-18:0, 4-16:1) [mitochondrial membrane] + 1.72533e-06 prot_P53264 [cytoplasm] → H+ [mitochondrial membrane] + stearate [mitochondrial membrane] + monolysocardiolipin (1-16:1, 2-18:1, 4-16:1) [mitochondrial membrane]. CL (1-16:1, 2-18:1, 3-18:0, 4-16:1) phospholipase (3-position), mitochondrial membrane (No1), encoded by CLD1.
- cardiolipin (1-16:1, 2-18:1, 3-18:0, 4-16:1) [mitochondrial membrane] + 1-acylglycerophosphocholine (16:0) [mitochondrial membrane] + 8.23045e-06 prot_Q06510 [cytoplasm] → monolysocardiolipin (2-18:1, 3-18:0, 4-16:1) [mitochondrial membrane] + phosphatidylcholine (1-16:0, 2-16:1) [mitochondrial membrane]. MLCL (2-18:1, 3-18:0, 4-16:1):PC (1-16:0, 2-16:1) acyltransferase, mitochondrial membrane (reversible) (No1), encoded by TAZ1.
- monolysocardiolipin (2-18:1, 3-18:0, 4-16:1) [mitochondrial membrane] + phosphatidylcholine (1-16:1, 2-16:1) [mitochondrial membrane] + 8.23045e-06 prot_Q06510 [cytoplasm] → cardiolipin (1-16:1, 2-18:1, 3-18:0, 4-16:1) [mitochondrial membrane] + 1-acylglycerophosphocholine (16:1) [mitochondrial membrane]. MLCL (2-18:1, 3-18:0, 4-16:1):PC (1-16:1, 2-16:1) acyltransferase, mitochondrial membrane (No1), encoded by TAZ1.
- cardiolipin (1-16:1, 2-18:1, 3-18:0, 4-16:1) [mitochondrial membrane] + 1-acylglycerophosphocholine (16:1) [mitochondrial membrane] + 8.23045e-06 prot_Q06510 [cytoplasm] → monolysocardiolipin (2-18:1, 3-18:0, 4-16:1) [mitochondrial membrane] + phosphatidylcholine (1-16:1, 2-16:1) [mitochondrial membrane]. MLCL (2-18:1, 3-18:0, 4-16:1):PC (1-16:1, 2-16:1) acyltransferase, mitochondrial membrane (reversible) (No1), encoded by TAZ1.
- monolysocardiolipin (2-18:1, 3-18:0, 4-16:1) [mitochondrial membrane] + phosphatidylcholine (1-18:0, 2-16:1) [mitochondrial membrane] + 8.23045e-06 prot_Q06510 [cytoplasm] → cardiolipin (1-16:1, 2-18:1, 3-18:0, 4-16:1) [mitochondrial membrane] + 1-acylglycerophosphocholine (18:0) [mitochondrial membrane]. MLCL (2-18:1, 3-18:0, 4-16:1):PC (1-18:0, 2-16:1) acyltransferase, mitochondrial membrane (No1), encoded by TAZ1.
- cardiolipin (1-16:1, 2-18:1, 3-18:0, 4-16:1) [mitochondrial membrane] + 1-acylglycerophosphocholine (18:1) [mitochondrial membrane] + 8.23045e-06 prot_Q06510 [cytoplasm] → monolysocardiolipin (2-18:1, 3-18:0, 4-16:1) [mitochondrial membrane] + phosphatidylcholine (1-18:1, 2-16:1) [mitochondrial membrane]. MLCL (2-18:1, 3-18:0, 4-16:1):PC (1-18:1, 2-16:1) acyltransferase, mitochondrial membrane (reversible) (No1), encoded by TAZ1.
- monolysocardiolipin (2-18:1, 3-18:0, 4-16:1) [mitochondrial membrane] + phosphatidylcholine (1-18:1, 2-16:1) [mitochondrial membrane] + 8.23045e-06 prot_Q06510 [cytoplasm] → cardiolipin (1-16:1, 2-18:1, 3-18:0, 4-16:1) [mitochondrial membrane] + 1-acylglycerophosphocholine (18:1) [mitochondrial membrane]. MLCL (2-18:1, 3-18:0, 4-16:1):PC (1-18:1, 2-16:1) acyltransferase, mitochondrial membrane (No1), encoded by TAZ1.
- 1-acylglycerophosphocholine (18:1) [mitochondrial membrane] + cardiolipin (1-18:1, 2-18:1, 3-16:1, 4-16:1) [mitochondrial membrane] + 8.23045e-06 prot_Q06510 [cytoplasm] → monolysocardiolipin (2-18:1, 3-16:1, 4-16:1) [mitochondrial membrane] + phosphatidylcholine (1-18:1, 2-18:1) [mitochondrial membrane]. MLCL (2-18:1, 3-16:1, 4-16:1):PC (1-18:1, 2-18:1) acyltransferase, mitochondrial membrane (reversible) (No1), encoded by TAZ1.
- monolysocardiolipin (2-18:1, 3-18:1, 4-16:1) [mitochondrial membrane] + phosphatidylcholine (1-18:1, 2-18:1) [mitochondrial membrane] + 8.23045e-06 prot_Q06510 [cytoplasm] → 1-acylglycerophosphocholine (18:1) [mitochondrial membrane] + cardiolipin (1-18:1, 2-18:1, 3-18:1, 4-16:1) [mitochondrial membrane]. MLCL (2-18:1, 3-18:1, 4-16:1):PC (1-18:1, 2-18:1) acyltransferase, mitochondrial membrane (No1), encoded by TAZ1.